Staphylococcus aureus subsp. aureus Mu3 SEED model (ModelSEED/ProjectNotebooks): Biotin biosynthesis
Organism: Staphylococcus aureus subsp. aureus Mu3
6 reactions and 6 genes.

1. Biotin:CoA ligase (AMP-forming), EC 6.2.1.11
   PPi + Biotinyl-5-AMP → ATP + H+ + BIOT  (cytosol)
   Genes: peg.1342

2. 6-Carboxyhyxanoate:CoA ligase (AMP-forming), EC 6.2.1.14
   ATP + CoA + H+ + Pimelate → PPi + AMP + Pimeloyl-CoA  (cytosol)
   Genes: peg.2224

3. 6-Carboxyhexanoyl-CoA:L-alanine C-carboxyhexanoyltransferase, EC 2.3.1.47
   L-Alanine + H+ + Pimeloyl-CoA → CoA + CO2 + 8-Amino-7-oxononanoate  (cytosol)
   Genes: peg.2225

4. S-Adenosyl-L-methionine:8-amino-7-oxononanoate aminotransferase, EC 2.6.1.62
   S-Adenosyl-L-methionine + 8-Amino-7-oxononanoate ⇌ 7-8-Diaminononanoate + S-Adenosyl-4-methylthio-2-oxobutanoate  (cytosol)
   Genes: peg.2227

5. 7,8-Diaminononanoate:carbon-dioxide cyclo-ligase, EC 6.3.3.3
   ATP + CO2 + 7-8-Diaminononanoate → ADP + Phosphate + 3 H+ + Dethiobiotin  (cytosol)
   Genes: peg.2228

6. Dethiobiotin:sulfur sulfurtransferase, EC 2.8.1.6
   2 S-Adenosyl-L-methionine + S + Dethiobiotin → 2 L-Methionine + BIOT + 2 5'-Deoxyadenosine  (cytosol)
   Genes: peg.2226